ecModel (SysBioChalmers/EnzymeConstrained_humanModels): Ascorbate and aldarate metabolism
Organism: Homo sapiens
9 reactions and 7 genes.

reaction | equation | compartment | EC | gene rule | PMID
HMR_6396 | dehydroascorbic acid + NADPH → ascorbate + NADP+ | cytosol | - | GLRX2 or GLRX | -
arm_HMR_8349: (arm) | D-glucurono-6,3-lactone + 2 H2O + NAD+ → pmet_HMR_8349 | cytosol | - | ALDH3A2 or ALDH2 or ALDH1B1 or ALDH9A1 or ALDH7A1 | -
HMR_8349No1: (No1) | 7.9365e-05 prot_P51648 [extracellular] + pmet_HMR_8349 [cytosol] → D-glucarate [cytosol] + 3 H+ [cytosol] + NADH [cytosol] | several | - | ALDH3A2 | -
HMR_8349No2: (No2) | 7.9365e-05 prot_P05091 [extracellular] + pmet_HMR_8349 [cytosol] → D-glucarate [cytosol] + 3 H+ [cytosol] + NADH [cytosol] | several | - | ALDH2 | -
HMR_8349No3: (No3) | 7.9365e-05 prot_P30837 [extracellular] + pmet_HMR_8349 [cytosol] → D-glucarate [cytosol] + 3 H+ [cytosol] + NADH [cytosol] | several | - | ALDH1B1 | -
HMR_8349No4: (No4) | 7.9365e-05 prot_P49189 [extracellular] + pmet_HMR_8349 [cytosol] → D-glucarate [cytosol] + 3 H+ [cytosol] + NADH [cytosol] | several | - | ALDH9A1 | -
HMR_8349No5: (No5) | 7.9365e-05 prot_P49419 [extracellular] + pmet_HMR_8349 [cytosol] → D-glucarate [cytosol] + 3 H+ [cytosol] + NADH [cytosol] | several | - | ALDH7A1 | -
HMR_8345 | D-glucurono-6,3-lactone + H2O → glucuronate + H+ | endoplasmic reticulum | - | - | -
HMR_8345_REV: (reversible) | glucuronate + H+ → D-glucurono-6,3-lactone + H2O | endoplasmic reticulum | - | - | -

Genes: GLRX2, GLRX, ALDH3A2, ALDH2, ALDH1B1, ALDH9A1, ALDH7A1